SRR9275158.asm1 (Gibbons-Lab/2021_microbiome_course_data): Cysteine Metabolism
Organism: an organism or community that the file does not name
17 reactions and 23 genes.
The model file names no subsystems; reactions are grouped by the subsystem or pathway that their identifiers have in BiGG, VMH, KEGG or MetaCyc, so a group may be only a fragment of its pathway.

reaction | equation | compartment | EC | gene rule | PMID
3SALATAi: 3-sulfino-alanine transaminase (irreversible) | 3-Sulfino-L-alanine + 2-Oxoglutarate + H+ <=> 3-Sulfinopyruvate + L-Glutamate | cytosol | 2.6.1.1 | k141_129_20 or k141_139_29 | -
AMPTASECG: Alanyl aminopeptidase (cys-gly) | Cys Gly + H2O => L-Cysteine + Glycine | cytosol | 3.4.11.1, 3.4.11.2, 3.4.11.23, 3.4.13.-, 3.4.13.18 | k141_126_20 or k141_144_71 or k141_18_23 or k141_68_28 or (k141_132_28 and k141_148_8) | -
CYSDS: Cysteine Desulfhydrase | L-Cysteine + H2O => Hydrogen sulfide + Ammonium + Pyruvate | cytosol | 4.4.1.1, 4.4.1.28, 4.4.1.8 | k141_139_25 or k141_98_38 | -
CYSS: Cysteine synthase | O-Acetyl-L-serine + Hydrogen sulfide => Acetate + L-Cysteine + H+ | cytosol | 2.5.1.47, 2.5.1.65 | k141_118_49 or k141_98_38 | -
CYSDSF: Cysteine desulfurase | L-Cysteine <=> L-Alanine + Sulfur | cytosol | - | k141_97_47 | -
CYSTA: Cysteine transaminase | 2-Oxoglutarate + L-Cysteine => L-Glutamate + Mercaptopyruvate | cytosol | 2.6.1.1, 2.6.1.3 | k141_129_20 or k141_139_29 or k141_19_4 | -
CYSS_2: Cysteine synthase | O-Acetyl-L-serine + Hydrogen sulfide => Acetate + L-Cysteine + H+ | cytosol | 2.5.1.47, 2.5.1.65 | k141_118_49 | -
ASPA2 | 3-Sulfino-L-alanine + 2-Oxoglutarate + H+ => 3-Sulfinopyruvate + L-Glutamate | cytosol | - | k141_19_4 | -
SADT2: Sulfate adenyltransferase | ATP + GTP + H2O + Sulfate => Adenosine 5'-phosphosulfate + GDP + Phosphate + Diphosphate | cytosol | 2.7.7.4 | k141_118_60 and k141_118_61 | -
ADSK: Adenylyl-sulfate kinase | Adenosine 5'-phosphosulfate + ATP => ADP + H+ + 3'-Phosphoadenylyl sulfate | cytosol | 2.7.1.25 | k141_118_60 or k141_118_62 or (k141_118_60 and k141_118_61) | -
PAPSR: Phosphoadenylyl-sulfate reductase (thioredoxin) | 3'-Phosphoadenylyl sulfate + Reduced thioredoxin => 2 H+ + Adenosine 3',5'-bisphosphate + Sulfite + Oxidized thioredoxin | cytosol | 1.8.4.8 | k141_109_15 or k141_126_17 or k141_98_16 | -
BPNT: 3',5'-bisphosphate nucleotidase | H2O + Adenosine 3',5'-bisphosphate => AMP + Phosphate | cytosol | 3.1.3.7, 3.1.3.97 | k141_118_64 | -
SULR: Sulfite reductase (NADPH2) | 5 H+ + 3 NADPH + Sulfite => 3 H2O + Hydrogen sulfide + 3 NADP+ | cytosol | 1.8.1.2 | k141_131_21 or k141_69_54 | -
SERAT: Serine O-acetyltransferase | Acetyl-CoA + L-Serine <=> O-Acetyl-L-serine + CoA | cytosol | 2.3.1.30 | k141_50_57 | -
AHSERL4: Cysteine synthase  Thiosulfate | O-Acetyl-L-serine + Reduced thioredoxin + Thiosulfate => Acetate + L-Cysteine + H+ + Sulfite + Oxidized thioredoxin | cytosol | 2.5.1.47, 2.5.1.49, 4.2.99.8 | k141_118_49 or k141_98_38 | -
SLCYSS: O-acetyl-L-serine sulfhydrylase | O-Acetyl-L-serine + Thiosulfate => Acetate + S-Sulfo-L-cysteine | cytosol | 2.5.1.47 | k141_118_49 | -
SCYSSL: S-sulfo-L-cysteine sulfite lyase | 2 Reduced glutathione + S-Sulfo-L-cysteine => L-Cysteine + Oxidized glutathione + H+ + Sulfite | cytosol | - | - | -